Metabolic pathways - Ostrea edulis (European flat oyster) (part 1 of 11)
KEGG pathway oed01100
Organism: Ostrea edulis (European flat oyster) (Eukaryotes > Animals > other Protostomes > Mollusks)
Genes are placed on KEGG's reference pathway by orthology. The organism may not use every step.
Class: Pathway map

## Fatty acid biosynthesis, elongation (module M00083, complete in this genome)
1) Acetyl-[acyl-carrier protein] + Malonyl-[acyl-carrier protein] <=> Acetoacetyl-[acp]. Acetyl-[acyl-carrier protein] + Malonyl-[acyl-carrier protein] <=> Acetoacetyl-[acp] + CO2 + Acyl-carrier protein (R04355, EC 2.3.1.179, 2.3.1.85). Catalysed by fatty acid synthase, animal type: 125668843, 125671711, 130053943; 3-oxoacyl-[acyl-carrier-protein] synthase II: 125670141.
2) Acetoacetyl-[acp] <=> (3R)-3-Hydroxybutanoyl-[acyl-carrier protein]. (3R)-3-Hydroxybutanoyl-[acyl-carrier protein] + NADP+ <=> Acetoacetyl-[acp] + NADPH + H+ (R04533, EC 2.3.1.85). Catalysed by fatty acid synthase, animal type: 125668843, 125671711, 130053943.
3) (3R)-3-Hydroxybutanoyl-[acyl-carrier protein] <=> But-2-enoyl-[acyl-carrier protein]. (3R)-3-Hydroxybutanoyl-[acyl-carrier protein] <=> But-2-enoyl-[acyl-carrier protein] + H2O (R04428, EC 2.3.1.85, 4.2.1.-). Catalysed by fatty acid synthase, animal type: 125668843, 125671711, 130053943; 3-hydroxyacyl-thioester dehydratase, animal type: 125652182.
4) But-2-enoyl-[acyl-carrier protein] <=> Butyryl-[acp]. Butyryl-[acp] + NADP+ <=> But-2-enoyl-[acyl-carrier protein] + NADPH + H+ (R04430, EC 2.3.1.85, 1.3.1.-). Catalysed by fatty acid synthase, animal type: 125668843, 125671711, 130053943; mitochondrial enoyl-[acyl-carrier protein] reductase / trans-2-enoyl-CoA reductase: 125674915.
5) Butyryl-[acp] + Malonyl-[acyl-carrier protein] <=> 3-Oxohexanoyl-[acp]. Butyryl-[acp] + Malonyl-[acyl-carrier protein] <=> 3-Oxohexanoyl-[acp] + CO2 + Acyl-carrier protein (R04952, EC 2.3.1.179, 2.3.1.85). Catalysed by fatty acid synthase, animal type: 125668843, 125671711, 130053943; 3-oxoacyl-[acyl-carrier-protein] synthase II: 125670141.
6) 3-Oxohexanoyl-[acp] <=> (3R)-3-Hydroxyhexanoyl-[acyl-carrier protein]. (3R)-3-Hydroxyhexanoyl-[acyl-carrier protein] + NADP+ <=> 3-Oxohexanoyl-[acp] + NADPH + H+ (R04953, EC 2.3.1.85). Catalysed by fatty acid synthase, animal type: 125668843, 125671711, 130053943.
7) (3R)-3-Hydroxyhexanoyl-[acyl-carrier protein] <=> trans-Hex-2-enoyl-[acp]. (3R)-3-Hydroxyhexanoyl-[acyl-carrier protein] <=> trans-Hex-2-enoyl-[acp] + H2O (R04954, EC 2.3.1.85, 4.2.1.-). Catalysed by fatty acid synthase, animal type: 125668843, 125671711, 130053943; 3-hydroxyacyl-thioester dehydratase, animal type: 125652182.
8) trans-Hex-2-enoyl-[acp] <=> Hexanoyl-[acp]. Hexanoyl-[acp] + NADP+ <=> trans-Hex-2-enoyl-[acp] + NADPH + H+ (R04956, EC 2.3.1.85, 1.3.1.-). Catalysed by fatty acid synthase, animal type: 125668843, 125671711, 130053943; mitochondrial enoyl-[acyl-carrier protein] reductase / trans-2-enoyl-CoA reductase: 125674915.
9) Hexanoyl-[acp] + Malonyl-[acyl-carrier protein] <=> 3-Oxooctanoyl-[acp]. Hexanoyl-[acp] + Malonyl-[acyl-carrier protein] <=> 3-Oxooctanoyl-[acp] + CO2 + Acyl-carrier protein (R04957, EC 2.3.1.179, 2.3.1.85). Catalysed by fatty acid synthase, animal type: 125668843, 125671711, 130053943; 3-oxoacyl-[acyl-carrier-protein] synthase II: 125670141.
10) 3-Oxooctanoyl-[acp] <=> (3R)-3-Hydroxyoctanoyl-[acyl-carrier protein]. (3R)-3-Hydroxyoctanoyl-[acyl-carrier protein] + NADP+ <=> 3-Oxooctanoyl-[acp] + NADPH + H+ (R04536, EC 2.3.1.85). Catalysed by fatty acid synthase, animal type: 125668843, 125671711, 130053943.
11) (3R)-3-Hydroxyoctanoyl-[acyl-carrier protein] <=> trans-Oct-2-enoyl-[acp]. (3R)-3-Hydroxyoctanoyl-[acyl-carrier protein] <=> trans-Oct-2-enoyl-[acp] + H2O (R04537, EC 2.3.1.85, 4.2.1.-). Catalysed by fatty acid synthase, animal type: 125668843, 125671711, 130053943; 3-hydroxyacyl-thioester dehydratase, animal type: 125652182.
12) trans-Oct-2-enoyl-[acp] <=> Octanoyl-[acp]. Octanoyl-[acp] + NADP+ <=> trans-Oct-2-enoyl-[acp] + NADPH + H+ (R04959, EC 2.3.1.85, 1.3.1.-). Catalysed by fatty acid synthase, animal type: 125668843, 125671711, 130053943; mitochondrial enoyl-[acyl-carrier protein] reductase / trans-2-enoyl-CoA reductase: 125674915.
13) Octanoyl-[acp] + Malonyl-[acyl-carrier protein] <=> 3-Oxodecanoyl-[acp]. Octanoyl-[acp] + Malonyl-[acyl-carrier protein] <=> 3-Oxodecanoyl-[acp] + CO2 + Acyl-carrier protein (R04960, EC 2.3.1.179, 2.3.1.85). Catalysed by fatty acid synthase, animal type: 125668843, 125671711, 130053943; 3-oxoacyl-[acyl-carrier-protein] synthase II: 125670141.
14) 3-Oxodecanoyl-[acp] <=> (3R)-3-Hydroxydecanoyl-[acyl-carrier protein]. (3R)-3-Hydroxydecanoyl-[acyl-carrier protein] + NADP+ <=> 3-Oxodecanoyl-[acp] + NADPH (R04534, EC 2.3.1.85). Catalysed by fatty acid synthase, animal type: 125668843, 125671711, 130053943.
15) (3R)-3-Hydroxydecanoyl-[acyl-carrier protein] <=> trans-Dec-2-enoyl-[acp]. (3R)-3-Hydroxydecanoyl-[acyl-carrier protein] <=> trans-Dec-2-enoyl-[acp] + H2O (R04535, EC 2.3.1.85, 4.2.1.-). Catalysed by fatty acid synthase, animal type: 125668843, 125671711, 130053943; 3-hydroxyacyl-thioester dehydratase, animal type: 125652182.
16) trans-Dec-2-enoyl-[acp] <=> Decanoyl-[acp]. Decanoyl-[acp] + NADP+ <=> trans-Dec-2-enoyl-[acp] + NADPH + H+ (R04962, EC 2.3.1.85, 1.3.1.-). Catalysed by fatty acid synthase, animal type: 125668843, 125671711, 130053943; mitochondrial enoyl-[acyl-carrier protein] reductase / trans-2-enoyl-CoA reductase: 125674915.
17) Decanoyl-[acp] + Malonyl-[acyl-carrier protein] <=> 3-Oxododecanoyl-[acp]. Decanoyl-[acp] + Malonyl-[acyl-carrier protein] <=> 3-Oxododecanoyl-[acp] + CO2 + Acyl-carrier protein (R04963, EC 2.3.1.179, 2.3.1.85). Catalysed by fatty acid synthase, animal type: 125668843, 125671711, 130053943; 3-oxoacyl-[acyl-carrier-protein] synthase II: 125670141.
18) 3-Oxododecanoyl-[acp] <=> (3R)-3-Hydroxydodecanoyl-[acyl-carrier protein]. (3R)-3-Hydroxydodecanoyl-[acyl-carrier protein] + NADP+ <=> 3-Oxododecanoyl-[acp] + NADPH + H+ (R04964, EC 2.3.1.85). Catalysed by fatty acid synthase, animal type: 125668843, 125671711, 130053943.
19) (3R)-3-Hydroxydodecanoyl-[acyl-carrier protein] <=> trans-Dodec-2-enoyl-[acp]. (3R)-3-Hydroxydodecanoyl-[acyl-carrier protein] <=> trans-Dodec-2-enoyl-[acp] + H2O (R04965, EC 2.3.1.85, 4.2.1.-). Catalysed by fatty acid synthase, animal type: 125668843, 125671711, 130053943; 3-hydroxyacyl-thioester dehydratase, animal type: 125652182.
20) trans-Dodec-2-enoyl-[acp] <=> Dodecanoyl-[acyl-carrier protein]. Dodecanoyl-[acyl-carrier protein] + NADP+ <=> trans-Dodec-2-enoyl-[acp] + NADPH + H+ (R04725, EC 2.3.1.85, 1.3.1.-). Catalysed by fatty acid synthase, animal type: 125668843, 125671711, 130053943; mitochondrial enoyl-[acyl-carrier protein] reductase / trans-2-enoyl-CoA reductase: 125674915.
21) Dodecanoyl-[acyl-carrier protein] + Malonyl-[acyl-carrier protein] <=> 3-Oxotetradecanoyl-[acp]. Dodecanoyl-[acyl-carrier protein] + Malonyl-[acyl-carrier protein] <=> 3-Oxotetradecanoyl-[acp] + CO2 + Acyl-carrier protein (R04726, EC 2.3.1.179, 2.3.1.85). Catalysed by fatty acid synthase, animal type: 125668843, 125671711, 130053943; 3-oxoacyl-[acyl-carrier-protein] synthase II: 125670141.
22) 3-Oxotetradecanoyl-[acp] <=> (3R)-3-Hydroxytetradecanoyl-[acyl-carrier protein]. (3R)-3-Hydroxytetradecanoyl-[acyl-carrier protein] + NADP+ <=> 3-Oxotetradecanoyl-[acp] + NADPH + H+ (R04566, EC 2.3.1.85). Catalysed by fatty acid synthase, animal type: 125668843, 125671711, 130053943.
23) (3R)-3-Hydroxytetradecanoyl-[acyl-carrier protein] <=> trans-Tetradec-2-enoyl-[acp]. (3R)-3-Hydroxytetradecanoyl-[acyl-carrier protein] <=> trans-Tetradec-2-enoyl-[acp] + H2O (R04568, EC 2.3.1.85, 4.2.1.-). Catalysed by fatty acid synthase, animal type: 125668843, 125671711, 130053943; 3-hydroxyacyl-thioester dehydratase, animal type: 125652182.
24) trans-Tetradec-2-enoyl-[acp] <=> Tetradecanoyl-[acp]. Tetradecanoyl-[acp] + NADP+ <=> trans-Tetradec-2-enoyl-[acp] + NADPH + H+ (R04967, EC 2.3.1.85, 1.3.1.-). Catalysed by fatty acid synthase, animal type: 125668843, 125671711, 130053943; mitochondrial enoyl-[acyl-carrier protein] reductase / trans-2-enoyl-CoA reductase: 125674915.
25) Tetradecanoyl-[acp] + Malonyl-[acyl-carrier protein] <=> 3-Oxohexadecanoyl-[acp]. Tetradecanoyl-[acp] + Malonyl-[acyl-carrier protein] <=> 3-Oxohexadecanoyl-[acp] + CO2 + Acyl-carrier protein (R04968, EC 2.3.1.179, 2.3.1.85). Catalysed by fatty acid synthase, animal type: 125668843, 125671711, 130053943; 3-oxoacyl-[acyl-carrier-protein] synthase II: 125670141.
26) 3-Oxohexadecanoyl-[acp] <=> (3R)-3-Hydroxypalmitoyl-[acyl-carrier protein]. (3R)-3-Hydroxypalmitoyl-[acyl-carrier protein] + NADP+ <=> 3-Oxohexadecanoyl-[acp] + NADPH + H+ (R04543, EC 2.3.1.85). Catalysed by fatty acid synthase, animal type: 125668843, 125671711, 130053943.
27) (3R)-3-Hydroxypalmitoyl-[acyl-carrier protein] <=> trans-Hexadec-2-enoyl-[acp]. (3R)-3-Hydroxypalmitoyl-[acyl-carrier protein] <=> trans-Hexadec-2-enoyl-[acp] + H2O (R04544, EC 2.3.1.85, 4.2.1.-). Catalysed by fatty acid synthase, animal type: 125668843, 125671711, 130053943; 3-hydroxyacyl-thioester dehydratase, animal type: 125652182.
28) trans-Hexadec-2-enoyl-[acp] <=> Hexadecanoyl-[acp]. Hexadecanoyl-[acp] + NADP+ <=> trans-Hexadec-2-enoyl-[acp] + NADPH + H+ (R04970, EC 2.3.1.85, 1.3.1.-). Catalysed by fatty acid synthase, animal type: 125668843, 125671711, 130053943; mitochondrial enoyl-[acyl-carrier protein] reductase / trans-2-enoyl-CoA reductase: 125674915.

## beta-Oxidation (module M00087, complete in this genome)
1) Palmitoyl-CoA <=> trans-Hexadec-2-enoyl-CoA. Palmitoyl-CoA + FAD <=> trans-Hexadec-2-enoyl-CoA + FADH2 (R01279, EC 1.3.3.6, 1.3.8.7, 1.3.8.8, 1.3.8.9). Catalysed by acyl-CoA oxidase: 125646276, 125654647, 125664956, 125683853, 125683854, 125683855; acyl-CoA dehydrogenase: 125681337; long-chain-acyl-CoA dehydrogenase: 125646285; very long chain acyl-CoA dehydrogenase: 125659500.
2) trans-Hexadec-2-enoyl-CoA <=> (S)-3-Hydroxyhexadecanoyl-CoA. (S)-3-Hydroxyhexadecanoyl-CoA <=> trans-Hexadec-2-enoyl-CoA + H2O (R04738, EC 4.2.1.17). Catalysed by enoyl-CoA hydratase: 125668655; enoyl-CoA hydratase / 3-hydroxyacyl-CoA dehydrogenase / 3,2-trans-enoyl-CoA isomerase: 125665228; enoyl-CoA hydratase / long-chain 3-hydroxyacyl-CoA dehydrogenase: 130054403.
3) (S)-3-Hydroxyhexadecanoyl-CoA <=> 3-Oxopalmitoyl-CoA. (S)-3-Hydroxyhexadecanoyl-CoA + NAD+ <=> 3-Oxopalmitoyl-CoA + NADH + H+ (R04737, EC 1.1.1.211, 1.1.1.35). Catalysed by 3-hydroxyacyl-CoA dehydrogenase: 125670316; enoyl-CoA hydratase / 3-hydroxyacyl-CoA dehydrogenase / 3,2-trans-enoyl-CoA isomerase: 125665228; enoyl-CoA hydratase / long-chain 3-hydroxyacyl-CoA dehydrogenase: 130054403.
4) 3-Oxopalmitoyl-CoA <=> Tetradecanoyl-CoA + Acetyl-CoA. Tetradecanoyl-CoA + Acetyl-CoA <=> CoA + 3-Oxopalmitoyl-CoA (R03991, EC 2.3.1.16). Catalysed by acetyl-CoA acyltransferase 2: 125648424; acetyl-CoA acyltransferase: 125668231; acetyl-CoA acyltransferase 1: 125665909.
5) Tetradecanoyl-CoA <=> trans-Tetradec-2-enoyl-CoA. Tetradecanoyl-CoA + FAD <=> trans-Tetradec-2-enoyl-CoA + FADH2 (R03990, EC 1.3.3.6, 1.3.8.7, 1.3.8.8, 1.3.8.9). Catalysed by acyl-CoA oxidase: 125646276, 125654647, 125664956, 125683853, 125683854, 125683855; acyl-CoA dehydrogenase: 125681337; long-chain-acyl-CoA dehydrogenase: 125646285; very long chain acyl-CoA dehydrogenase: 125659500.
6) trans-Tetradec-2-enoyl-CoA <=> (S)-3-Hydroxytetradecanoyl-CoA. (S)-3-Hydroxytetradecanoyl-CoA <=> trans-Tetradec-2-enoyl-CoA + H2O (R04740, EC 4.2.1.17). Catalysed by enoyl-CoA hydratase: 125668655; enoyl-CoA hydratase / 3-hydroxyacyl-CoA dehydrogenase / 3,2-trans-enoyl-CoA isomerase: 125665228; enoyl-CoA hydratase / long-chain 3-hydroxyacyl-CoA dehydrogenase: 130054403.
7) (S)-3-Hydroxytetradecanoyl-CoA <=> 3-Oxotetradecanoyl-CoA. (S)-3-Hydroxytetradecanoyl-CoA + NAD+ <=> 3-Oxotetradecanoyl-CoA + NADH (R04739, EC 1.1.1.211, 1.1.1.35). Catalysed by 3-hydroxyacyl-CoA dehydrogenase: 125670316; enoyl-CoA hydratase / 3-hydroxyacyl-CoA dehydrogenase / 3,2-trans-enoyl-CoA isomerase: 125665228; enoyl-CoA hydratase / long-chain 3-hydroxyacyl-CoA dehydrogenase: 130054403.
8) 3-Oxotetradecanoyl-CoA <=> Lauroyl-CoA + Acetyl-CoA. Lauroyl-CoA + Acetyl-CoA <=> CoA + 3-Oxotetradecanoyl-CoA (R03858, EC 2.3.1.16). Catalysed by acetyl-CoA acyltransferase 2: 125648424; acetyl-CoA acyltransferase: 125668231; acetyl-CoA acyltransferase 1: 125665909.
9) Lauroyl-CoA <=> 2-trans-Dodecenoyl-CoA. Lauroyl-CoA + FAD <=> 2-trans-Dodecenoyl-CoA + FADH2 (R03857, EC 1.3.3.6, 1.3.8.7, 1.3.8.8). Catalysed by acyl-CoA oxidase: 125646276, 125654647, 125664956, 125683853, 125683854, 125683855; acyl-CoA dehydrogenase: 125681337; long-chain-acyl-CoA dehydrogenase: 125646285.
10) 2-trans-Dodecenoyl-CoA <=> (S)-3-Hydroxydodecanoyl-CoA. (S)-3-Hydroxydodecanoyl-CoA <=> 2-trans-Dodecenoyl-CoA + H2O (R04170, EC 4.2.1.17). Catalysed by enoyl-CoA hydratase: 125668655; enoyl-CoA hydratase / 3-hydroxyacyl-CoA dehydrogenase / 3,2-trans-enoyl-CoA isomerase: 125665228; enoyl-CoA hydratase / long-chain 3-hydroxyacyl-CoA dehydrogenase: 130054403.
11) (S)-3-Hydroxydodecanoyl-CoA <=> 3-Oxododecanoyl-CoA. (S)-3-Hydroxydodecanoyl-CoA + NAD+ <=> 3-Oxododecanoyl-CoA + NADH + H+ (R04741, EC 1.1.1.211, 1.1.1.35). Catalysed by 3-hydroxyacyl-CoA dehydrogenase: 125670316; enoyl-CoA hydratase / 3-hydroxyacyl-CoA dehydrogenase / 3,2-trans-enoyl-CoA isomerase: 125665228; enoyl-CoA hydratase / long-chain 3-hydroxyacyl-CoA dehydrogenase: 130054403.
12) 3-Oxododecanoyl-CoA <=> Decanoyl-CoA + Acetyl-CoA. Decanoyl-CoA + Acetyl-CoA <=> CoA + 3-Oxododecanoyl-CoA (R04742, EC 2.3.1.16). Catalysed by acetyl-CoA acyltransferase 2: 125648424; acetyl-CoA acyltransferase: 125668231; acetyl-CoA acyltransferase 1: 125665909.
13) Decanoyl-CoA <=> trans-Dec-2-enoyl-CoA. Decanoyl-CoA + FAD <=> trans-Dec-2-enoyl-CoA + FADH2 (R04754, EC 1.3.3.6, 1.3.8.7, 1.3.8.8). Catalysed by acyl-CoA oxidase: 125646276, 125654647, 125664956, 125683853, 125683854, 125683855; acyl-CoA dehydrogenase: 125681337; long-chain-acyl-CoA dehydrogenase: 125646285.
14) trans-Dec-2-enoyl-CoA <=> (S)-Hydroxydecanoyl-CoA. (S)-Hydroxydecanoyl-CoA <=> trans-Dec-2-enoyl-CoA + H2O (R04744, EC 4.2.1.17). Catalysed by enoyl-CoA hydratase: 125668655; enoyl-CoA hydratase / 3-hydroxyacyl-CoA dehydrogenase / 3,2-trans-enoyl-CoA isomerase: 125665228; enoyl-CoA hydratase / long-chain 3-hydroxyacyl-CoA dehydrogenase: 130054403.
15) (S)-Hydroxydecanoyl-CoA <=> 3-Oxodecanoyl-CoA. (S)-Hydroxydecanoyl-CoA + NAD+ <=> 3-Oxodecanoyl-CoA + NADH + H+ (R04743, EC 1.1.1.211, 1.1.1.35). Catalysed by 3-hydroxyacyl-CoA dehydrogenase: 125670316; enoyl-CoA hydratase / 3-hydroxyacyl-CoA dehydrogenase / 3,2-trans-enoyl-CoA isomerase: 125665228; enoyl-CoA hydratase / long-chain 3-hydroxyacyl-CoA dehydrogenase: 130054403.
16) 3-Oxodecanoyl-CoA <=> Octanoyl-CoA + Acetyl-CoA. Octanoyl-CoA + Acetyl-CoA <=> CoA + 3-Oxodecanoyl-CoA (R03778, EC 2.3.1.16). Catalysed by acetyl-CoA acyltransferase 2: 125648424; acetyl-CoA acyltransferase: 125668231; acetyl-CoA acyltransferase 1: 125665909.
17) Octanoyl-CoA <=> trans-Oct-2-enoyl-CoA. Octanoyl-CoA + FAD <=> trans-Oct-2-enoyl-CoA + FADH2 (R03777, EC 1.3.3.6, 1.3.8.7, 1.3.8.8). Catalysed by acyl-CoA oxidase: 125646276, 125654647, 125664956, 125683853, 125683854, 125683855; acyl-CoA dehydrogenase: 125681337; long-chain-acyl-CoA dehydrogenase: 125646285.
18) trans-Oct-2-enoyl-CoA <=> (S)-3-Hydroxyoctanoyl-CoA. (S)-3-Hydroxyoctanoyl-CoA <=> trans-Oct-2-enoyl-CoA + H2O (R04746, EC 4.2.1.17). Catalysed by enoyl-CoA hydratase: 125668655; enoyl-CoA hydratase / 3-hydroxyacyl-CoA dehydrogenase / 3,2-trans-enoyl-CoA isomerase: 125665228; enoyl-CoA hydratase / long-chain 3-hydroxyacyl-CoA dehydrogenase: 130054403.
19) (S)-3-Hydroxyoctanoyl-CoA <=> 3-Oxooctanoyl-CoA. (S)-3-Hydroxyoctanoyl-CoA + NAD+ <=> 3-Oxooctanoyl-CoA + NADH + H+ (R04745, EC 1.1.1.211, 1.1.1.35). Catalysed by 3-hydroxyacyl-CoA dehydrogenase: 125670316; enoyl-CoA hydratase / 3-hydroxyacyl-CoA dehydrogenase / 3,2-trans-enoyl-CoA isomerase: 125665228; enoyl-CoA hydratase / long-chain 3-hydroxyacyl-CoA dehydrogenase: 130054403.
20) 3-Oxooctanoyl-CoA <=> Hexanoyl-CoA + Acetyl-CoA. Hexanoyl-CoA + Acetyl-CoA <=> CoA + 3-Oxooctanoyl-CoA (R04747, EC 2.3.1.16). Catalysed by acetyl-CoA acyltransferase 2: 125648424; acetyl-CoA acyltransferase: 125668231; acetyl-CoA acyltransferase 1: 125665909.
21) Hexanoyl-CoA <=> trans-Hex-2-enoyl-CoA. Hexanoyl-CoA + FAD <=> trans-Hex-2-enoyl-CoA + FADH2 (R04751, EC 1.3.3.6, 1.3.8.1, 1.3.8.5, 1.3.8.7, 1.3.8.8). Catalysed by acyl-CoA oxidase: 125646276, 125654647, 125664956, 125683853, 125683854, 125683855; butyryl-CoA dehydrogenase: 125664097; acyl-CoA dehydrogenase: 125681337; long-chain-acyl-CoA dehydrogenase: 125646285; short-chain 2-methylacyl-CoA dehydrogenase: 125659030.
22) trans-Hex-2-enoyl-CoA <=> (S)-Hydroxyhexanoyl-CoA. (S)-Hydroxyhexanoyl-CoA <=> trans-Hex-2-enoyl-CoA + H2O (R04749, EC 4.2.1.17). Catalysed by enoyl-CoA hydratase: 125668655; enoyl-CoA hydratase / 3-hydroxyacyl-CoA dehydrogenase / 3,2-trans-enoyl-CoA isomerase: 125665228; enoyl-CoA hydratase / long-chain 3-hydroxyacyl-CoA dehydrogenase: 130054403.
23) (S)-Hydroxyhexanoyl-CoA <=> 3-Oxohexanoyl-CoA. (S)-Hydroxyhexanoyl-CoA + NAD+ <=> 3-Oxohexanoyl-CoA + NADH + H+ (R04748, EC 1.1.1.211, 1.1.1.35). Catalysed by 3-hydroxyacyl-CoA dehydrogenase: 125670316; enoyl-CoA hydratase / 3-hydroxyacyl-CoA dehydrogenase / 3,2-trans-enoyl-CoA isomerase: 125665228; enoyl-CoA hydratase / long-chain 3-hydroxyacyl-CoA dehydrogenase: 130054403.
24) 3-Oxohexanoyl-CoA <=> Butanoyl-CoA + Acetyl-CoA. Acetyl-CoA + Butanoyl-CoA <=> CoA + 3-Oxohexanoyl-CoA (R01177, EC 2.3.1.16, 2.3.1.9). Catalysed by acetyl-CoA C-acetyltransferase: 125673615, 125675776; acetyl-CoA acyltransferase 2: 125648424; acetyl-CoA acyltransferase: 125668231; acetyl-CoA acyltransferase 1: 125665909.
25) Butanoyl-CoA <=> Crotonoyl-CoA. Butanoyl-CoA + FAD <=> FADH2 + Crotonoyl-CoA (R01175, EC 1.3.3.6, 1.3.8.1, 1.3.8.7). Catalysed by acyl-CoA oxidase: 125646276, 125654647, 125664956, 125683853, 125683854, 125683855; butyryl-CoA dehydrogenase: 125664097; acyl-CoA dehydrogenase: 125681337; short-chain 2-methylacyl-CoA dehydrogenase: 125659030.
26) Crotonoyl-CoA <=> (S)-3-Hydroxybutanoyl-CoA. (S)-3-Hydroxybutanoyl-CoA <=> Crotonoyl-CoA + H2O (R03026, EC 4.2.1.17). Catalysed by enoyl-CoA hydratase: 125668655; enoyl-CoA hydratase / 3-hydroxyacyl-CoA dehydrogenase / 3,2-trans-enoyl-CoA isomerase: 125665228; enoyl-CoA hydratase / long-chain 3-hydroxyacyl-CoA dehydrogenase: 130054403.
27) (S)-3-Hydroxybutanoyl-CoA <=> Acetoacetyl-CoA. (S)-3-Hydroxybutanoyl-CoA + NAD+ <=> Acetoacetyl-CoA + NADH + H+ (R01975, EC 1.1.1.35). Catalysed by 3-hydroxyacyl-CoA dehydrogenase: 125670316; enoyl-CoA hydratase / 3-hydroxyacyl-CoA dehydrogenase / 3,2-trans-enoyl-CoA isomerase: 125665228.
28) Acetoacetyl-CoA <=> Acetyl-CoA. 2 Acetyl-CoA <=> CoA + Acetoacetyl-CoA (R00238, EC 2.3.1.16, 2.3.1.9). Catalysed by acetyl-CoA C-acetyltransferase: 125673615, 125675776; acetyl-CoA acyltransferase 2: 125648424; acetyl-CoA acyltransferase: 125668231; acetyl-CoA acyltransferase 1: 125665909.

## Fatty acid elongation in mitochondria (module M00085, complete in this genome)
1) Acyl-CoA + Acetyl-CoA => 3-Oxoacyl-CoA. Acyl-CoA + Acetyl-CoA <=> CoA + 3-Oxoacyl-CoA (R00391, EC 2.3.1.16). Catalysed by acetyl-CoA acyltransferase 2: 125648424; acetyl-CoA acyltransferase: 125668231.
2) 3-Oxoacyl-CoA => (3S)-3-Hydroxyacyl-CoA. (3S)-3-Hydroxyacyl-CoA + NAD+ <=> 3-Oxoacyl-CoA + NADH + H+ (R01778, EC 1.1.1.211, 1.1.1.35). Catalysed by 3-hydroxyacyl-CoA dehydrogenase: 125670316; enoyl-CoA hydratase / long-chain 3-hydroxyacyl-CoA dehydrogenase: 130054403.
3) (3S)-3-Hydroxyacyl-CoA => trans-2,3-Dehydroacyl-CoA. (3S)-3-Hydroxyacyl-CoA <=> trans-2,3-Dehydroacyl-CoA + H2O (R02685, EC 4.2.1.17). Catalysed by enoyl-CoA hydratase: 125668655; enoyl-CoA hydratase / long-chain 3-hydroxyacyl-CoA dehydrogenase: 130054403.
4) trans-2,3-Dehydroacyl-CoA => Acyl-CoA. Acyl-CoA + NADP+ <=> trans-2,3-Dehydroacyl-CoA + NADPH + H+ (R07162, EC 1.3.1.38). Catalysed by mitochondrial enoyl-[acyl-carrier protein] reductase / trans-2-enoyl-CoA reductase: 125674915.
5) From the substrate of step 1: Butanoyl-CoA + Acetyl-CoA <=> 3-Oxohexanoyl-CoA. Reaction R01177 (125673615, 125675776, 125648424, 125668231, 125665909), as in step 24 of module M00087.
6) 3-Oxohexanoyl-CoA <=> (S)-Hydroxyhexanoyl-CoA. Reaction R04748 (125670316, 125665228, 130054403), as in step 23 of module M00087.
7) (S)-Hydroxyhexanoyl-CoA <=> trans-Hex-2-enoyl-CoA. Reaction R04749 (125668655, 125665228, 130054403), as in step 22 of module M00087.
8) trans-Hex-2-enoyl-CoA <=> Hexanoyl-CoA. trans-Hex-2-enoyl-CoA + NADPH + H+ <=> Hexanoyl-CoA + NADP+ (R06985, EC 1.3.1.38). Catalysed by mitochondrial enoyl-[acyl-carrier protein] reductase / trans-2-enoyl-CoA reductase: 125674915.
9) Hexanoyl-CoA + Acetyl-CoA <=> 3-Oxooctanoyl-CoA. Reaction R04747 (125648424, 125668231, 125665909), as in step 20 of module M00087.
10) 3-Oxooctanoyl-CoA <=> (S)-3-Hydroxyoctanoyl-CoA. Reaction R04745 (125670316, 125665228, 130054403), as in step 19 of module M00087.
11) (S)-3-Hydroxyoctanoyl-CoA <=> trans-Oct-2-enoyl-CoA. Reaction R04746 (125668655, 125665228, 130054403), as in step 18 of module M00087.
12) trans-Oct-2-enoyl-CoA <=> Octanoyl-CoA. Octanoyl-CoA + NADP+ <=> trans-Oct-2-enoyl-CoA + NADPH + H+ (R03776, EC 1.3.1.38). Catalysed by mitochondrial enoyl-[acyl-carrier protein] reductase / trans-2-enoyl-CoA reductase: 125674915.
13) Octanoyl-CoA + Acetyl-CoA <=> 3-Oxodecanoyl-CoA. Reaction R03778 (125648424, 125668231, 125665909), as in step 16 of module M00087.
14) 3-Oxodecanoyl-CoA <=> (S)-Hydroxydecanoyl-CoA. Reaction R04743 (125670316, 125665228, 130054403), as in step 15 of module M00087.
15) (S)-Hydroxydecanoyl-CoA <=> trans-Dec-2-enoyl-CoA. Reaction R04744 (125668655, 125665228, 130054403), as in step 14 of module M00087.
16) trans-Dec-2-enoyl-CoA <=> Decanoyl-CoA. Decanoyl-CoA + NADP+ <=> trans-Dec-2-enoyl-CoA + NADPH + H+ (R04753, EC 1.3.1.38). Catalysed by mitochondrial enoyl-[acyl-carrier protein] reductase / trans-2-enoyl-CoA reductase: 125674915.
17) Decanoyl-CoA + Acetyl-CoA <=> 3-Oxododecanoyl-CoA. Reaction R04742 (125648424, 125668231, 125665909), as in step 12 of module M00087.
18) 3-Oxododecanoyl-CoA <=> (S)-3-Hydroxydodecanoyl-CoA. Reaction R04741 (125670316, 125665228, 130054403), as in step 11 of module M00087.
19) (S)-3-Hydroxydodecanoyl-CoA <=> 2-trans-Dodecenoyl-CoA. Reaction R04170 (125668655, 125665228, 130054403), as in step 10 of module M00087.
20) 2-trans-Dodecenoyl-CoA <=> Lauroyl-CoA. Lauroyl-CoA + NADP+ <=> 2-trans-Dodecenoyl-CoA + NADPH + H+ (R03856, EC 1.3.1.38). Catalysed by mitochondrial enoyl-[acyl-carrier protein] reductase / trans-2-enoyl-CoA reductase: 125674915.
21) Lauroyl-CoA + Acetyl-CoA <=> 3-Oxotetradecanoyl-CoA. Reaction R03858 (125648424, 125668231, 125665909), as in step 8 of module M00087.
22) 3-Oxotetradecanoyl-CoA <=> (S)-3-Hydroxytetradecanoyl-CoA. Reaction R04739 (125670316, 125665228, 130054403), as in step 7 of module M00087.
23) (S)-3-Hydroxytetradecanoyl-CoA <=> trans-Tetradec-2-enoyl-CoA. Reaction R04740 (125668655, 125665228, 130054403), as in step 6 of module M00087.
24) trans-Tetradec-2-enoyl-CoA <=> Tetradecanoyl-CoA. Tetradecanoyl-CoA + NADP+ <=> trans-Tetradec-2-enoyl-CoA + NADPH + H+ (R03989, EC 1.3.1.38). Catalysed by mitochondrial enoyl-[acyl-carrier protein] reductase / trans-2-enoyl-CoA reductase: 125674915.
25) Tetradecanoyl-CoA + Acetyl-CoA <=> 3-Oxopalmitoyl-CoA. Reaction R03991 (125648424, 125668231, 125665909), as in step 4 of module M00087.
26) 3-Oxopalmitoyl-CoA <=> (S)-3-Hydroxyhexadecanoyl-CoA. Reaction R04737 (125670316, 125665228, 130054403), as in step 3 of module M00087.
27) (S)-3-Hydroxyhexadecanoyl-CoA <=> trans-Hexadec-2-enoyl-CoA. Reaction R04738 (125668655, 125665228, 130054403), as in step 2 of module M00087.
28) trans-Hexadec-2-enoyl-CoA <=> Palmitoyl-CoA. Palmitoyl-CoA + NADP+ <=> trans-Hexadec-2-enoyl-CoA + NADPH + H+ (R01278, EC 1.3.1.38). Catalysed by mitochondrial enoyl-[acyl-carrier protein] reductase / trans-2-enoyl-CoA reductase: 125674915.

## Citrate cycle (TCA cycle, Krebs cycle) (module M00009, complete in this genome)
1) Acetyl-CoA + Oxaloacetate <=> Citrate. Citrate + CoA <=> Acetyl-CoA + H2O + Oxaloacetate (R00351, EC 2.3.3.1). Catalysed by citrate synthase: 125666250.
2) Citrate <=> Isocitrate. Citrate <=> cis-Aconitate + H2O (R01325, EC 4.2.1.3). Catalysed by aconitate hydratase: 125661323, 130053934. Then: Isocitrate <=> cis-Aconitate + H2O (R01900, EC 4.2.1.3). Catalysed by aconitate hydratase: 125661323, 130053934. Alternatively: Citrate <=> Isocitrate (R01324, EC 4.2.1.3). Catalysed by aconitate hydratase: 125661323, 130053934.
3) Isocitrate <=> 2-Oxoglutarate. Isocitrate + NADP+ <=> Oxalosuccinate + NADPH + H+ (R01899, EC 1.1.1.42). Catalysed by isocitrate dehydrogenase: 125646637, 125648050. Then: Oxalosuccinate <=> 2-Oxoglutarate + CO2 (R00268, EC 1.1.1.42). Catalysed by isocitrate dehydrogenase: 125646637, 125648050. Alternatively: Isocitrate + NADP+ <=> 2-Oxoglutarate + CO2 + NADPH + H+ (R00267, EC 1.1.1.42). Catalysed by isocitrate dehydrogenase: 125646637, 125648050. Alternatively: Isocitrate + NAD+ <=> 2-Oxoglutarate + CO2 + NADH + H+ (R00709, EC 1.1.1.41). Catalysed by isocitrate dehydrogenase (NAD+): 125650201, 125657114, 125680764.
4) 2-Oxoglutarate + Enzyme N6-(lipoyl)lysine => [Dihydrolipoyllysine-residue succinyltransferase] S-succinyldihydrolipoyllysine. 2-Oxoglutarate + Thiamin diphosphate <=> 3-Carboxy-1-hydroxypropyl-ThPP + CO2 (R00621, EC 1.2.4.2). Catalysed by 2-oxoglutarate dehydrogenase E1 component: 125668059. Then: 3-Carboxy-1-hydroxypropyl-ThPP + Enzyme N6-(lipoyl)lysine <=> [Dihydrolipoyllysine-residue succinyltransferase] S-succinyldihydrolipoyllysine + Thiamin diphosphate (R03316, EC 1.2.4.2). Catalysed by 2-oxoglutarate dehydrogenase E1 component: 125668059. Alternatively: 2-Oxoglutarate + Enzyme N6-(lipoyl)lysine <=> [Dihydrolipoyllysine-residue succinyltransferase] S-succinyldihydrolipoyllysine + CO2 (R01700, EC 1.2.4.2). Catalysed by 2-oxoglutarate dehydrogenase E1 component: 125668059.
5) [Dihydrolipoyllysine-residue succinyltransferase] S-succinyldihydrolipoyllysine => Succinyl-CoA + Enzyme N6-(dihydrolipoyl)lysine. Succinyl-CoA + Enzyme N6-(dihydrolipoyl)lysine <=> CoA + [Dihydrolipoyllysine-residue succinyltransferase] S-succinyldihydrolipoyllysine (R02570, EC 2.3.1.61). Catalysed by 2-oxoglutarate dehydrogenase E2 component (dihydrolipoamide succinyltransferase): 125651567.
6) Enzyme N6-(dihydrolipoyl)lysine <=> Enzyme N6-(lipoyl)lysine. Enzyme N6-(dihydrolipoyl)lysine + NAD+ <=> Enzyme N6-(lipoyl)lysine + NADH + H+ (R07618, EC 1.8.1.4). Catalysed by dihydrolipoyl dehydrogenase: 125655615.
7) Succinyl-CoA <=> Succinate. GTP + Succinate + CoA <=> GDP + Orthophosphate + Succinyl-CoA (R00432, EC 6.2.1.4). Catalysed by succinyl-CoA synthetase alpha subunit: 125658234; succinyl-CoA synthetase beta subunit: 125653956, 125659158. Alternatively: ITP + Succinate + CoA <=> IDP + Orthophosphate + Succinyl-CoA (R00727, EC 6.2.1.4). Catalysed by succinyl-CoA synthetase alpha subunit: 125658234; succinyl-CoA synthetase beta subunit: 125653956, 125659158.
8) Succinate <=> Fumarate. Quinone + Succinate <=> Hydroquinone + Fumarate (R02164, EC 1.3.5.1). Catalysed by succinate dehydrogenase (ubiquinone) flavoprotein subunit: 125645684; succinate dehydrogenase (ubiquinone) iron-sulfur subunit: 125676619; succinate dehydrogenase (ubiquinone) cytochrome b560 subunit: 125680822; succinate dehydrogenase (ubiquinone) membrane anchor subunit: 125658045.
9) Fumarate <=> (S)-Malate. (S)-Malate <=> Fumarate + H2O (R01082, EC 4.2.1.2). Catalysed by fumarate hydratase, class I: 125663714; fumarate hydratase, class II: 125650081.
10) (S)-Malate <=> Oxaloacetate. (S)-Malate + NAD+ <=> Oxaloacetate + NADH + H+ (R00342, EC 1.1.1.37). Catalysed by malate dehydrogenase: 125652736; malate dehydrogenase: 125674369.

## Pentose phosphate pathway (Pentose phosphate cycle) (module M00004, complete in this genome)
1) beta-D-Glucose 6-phosphate <=> D-Glucono-1,5-lactone 6-phosphate. beta-D-Glucose 6-phosphate + NADP+ <=> D-Glucono-1,5-lactone 6-phosphate + NADPH + H+ (R02736, EC 1.1.1.363, 1.1.1.49). Catalysed by glucose-6-phosphate 1-dehydrogenase: 125654628; hexose-6-phosphate dehydrogenase: 125647600. Alternatively: beta-D-Glucose 6-phosphate + NAD+ <=> D-Glucono-1,5-lactone 6-phosphate + NADH + H+ (R10907, EC 1.1.1.363). Catalysed by glucose-6-phosphate 1-dehydrogenase: 125654628.
2) D-Glucono-1,5-lactone 6-phosphate <=> 6-Phospho-D-gluconate. D-Glucono-1,5-lactone 6-phosphate + H2O <=> 6-Phospho-D-gluconate (R02035, EC 3.1.1.31). Catalysed by 6-phosphogluconolactonase: 125681533; hexose-6-phosphate dehydrogenase: 125647600.
3) 6-Phospho-D-gluconate <=> D-Ribulose 5-phosphate. 6-Phospho-D-gluconate + NADP+ <=> D-Ribulose 5-phosphate + CO2 + NADPH + H+ (R01528, EC 1.1.1.44). Catalysed by 6-phosphogluconate dehydrogenase: 125663703. Alternatively: 6-Phospho-D-gluconate + NAD+ <=> D-Ribulose 5-phosphate + CO2 + NADH + H+ (R10221, EC 1.1.1.343). Catalysed by 6-phosphogluconate dehydrogenase: 125663703.
4) D-Ribulose 5-phosphate <=> D-Xylulose 5-phosphate (R01529, EC 5.1.3.1). Catalysed by ribulose-phosphate 3-epimerase: 125648008.
5) From the product of step 3: D-Ribulose 5-phosphate <=> D-Ribose 5-phosphate. D-Ribose 5-phosphate <=> D-Ribulose 5-phosphate (R01056, EC 5.3.1.6). Catalysed by ribose 5-phosphate isomerase A: 125678134.
6) D-Ribose 5-phosphate + D-Xylulose 5-phosphate <=> Sedoheptulose 7-phosphate + D-Glyceraldehyde 3-phosphate. Sedoheptulose 7-phosphate + D-Glyceraldehyde 3-phosphate <=> D-Ribose 5-phosphate + D-Xylulose 5-phosphate (R01641, EC 2.2.1.1). Catalysed by transketolase: 125655284, 125681589.
7) Sedoheptulose 7-phosphate + D-Glyceraldehyde 3-phosphate <=> D-Erythrose 4-phosphate + D-Fructose 6-phosphate (R08575, EC 2.2.1.2). Catalysed by transaldolase: 125674256.
8) D-Erythrose 4-phosphate + D-Xylulose 5-phosphate <=> D-Fructose 6-phosphate + D-Glyceraldehyde 3-phosphate. D-Fructose 6-phosphate + D-Glyceraldehyde 3-phosphate <=> D-Erythrose 4-phosphate + D-Xylulose 5-phosphate (R01067, EC 2.2.1.1). Catalysed by transketolase: 125655284, 125681589.
9) D-Fructose 6-phosphate <=> alpha-D-Glucose 6-phosphate. alpha-D-Glucose 6-phosphate <=> D-Fructose 6-phosphate (R13199, EC 5.3.1.9). Catalysed by glucose-6-phosphate isomerase: 125682999.
10) alpha-D-Glucose 6-phosphate <=> beta-D-Glucose 6-phosphate (R02739, EC 5.1.3.15, 5.3.1.9). Catalysed by glucose-6-phosphate 1-epimerase: 125649822; glucose-6-phosphate isomerase: 125682999.
